One subsystem of blankName (saracardoso/Metabolic_Models), a genome-scale metabolic model of Homo sapiens: 13 reactions and 19 genes.

reaction | equation | compartment | EC | gene rule | PMID
MAR04078 | H2O + O2 + spermine -> 3-amino-propanal + H2O2 + spermidine | cytosol | 1.5.3.17 | SMOX | - Closed in the default model.
MAR04079 | 3-amino-propanal + H2O + NADP+ -> beta-alanine + 2 H+ + NADPH | cytosol | 1.2.1.3 | ALDH3A2 or ALDH2 or ALDH1B1 or ALDH9A1 or ALDH7A1 | - Closed in the default model.
MAR04425 | ATP + beta-alanine + histidine -> AMP + carnosine + H+ + PPi | cytosol | 6.3.2.11 | CARNS1 | 448355, 487087
MAR04427 | carnosine + H2O -> beta-alanine + histidine | cytosol | 3.4.13.3, 3.4.13.20 | CNDP2 or CNDP1 | 2334521, 4026801 Closed in the default model.
MAR07993 | 3-amino-propanal + H2O + NAD+ -> beta-alanine + 2 H+ + NADH | cytosol | 1.2.1.3 | ALDH3A2 or ALDH2 or ALDH1B1 or ALDH9A1 or ALDH7A1 | - Closed in the default model.
MAR07991 | H2O + O2 + spermidine -> 1,3-diaminopropane + 4-aminobutanal + H2O2 | cytosol | - | - | -
MAR07992 | 1,3-diaminopropane + H2O + O2 -> 3-amino-propanal + H+ + H2O2 + NH3 | cytosol | 1.4.3.6, 1.4.3.21, 1.4.3.22 | AOC1 or AOC3 or AOC2 | - Closed in the default model.
1, 3-Diaminopropane:Oxygen Oxidoreductase (Deaminating) | 1,3-diaminopropane + H2O + O2 -> 3-amino-propanal + H2O2 + NH4+ | cytosol | 1.4.3.6 | AOC1 or AOC3 or AOC2 | 15035803, 8920635, 9653080 Closed in the default model.
MAR04689 | 4-aminobutanal + H2O + NAD+ -> 4-aminobutyrate + 2 H+ + NADH | cytosol | - | ALDH9A1 | -
MAR04174 | aspartate + H+ -> beta-alanine + CO2 | cytosol | 4.1.1.11, 4.1.1.15 | GAD1 or GAD2 | 10411630, 12887686, 1516767, 2878977, 6387051, 6707648 Closed in the default model.
MAR04330 | 3-oxopropanoate + glutamate <-> AKG + beta-alanine | mitochondria | 2.6.1.55, 2.6.1.19 | ABAT | 10447691, 23842, 3113494, 3132542, 4154214, 4719123, 7851425
MAR04347 | 3-ureidopropionate + H+ + H2O -> beta-alanine + CO2 + NH3 | cytosol | 3.5.1.6 | UPB1 | 10542323, 15638804, 3678231 Closed in the default model.
MAR04735 | acrylyl-CoA + H2O <-> 3-hydroxypropionyl-CoA | mitochondria | 4.2.1.17 | HADHA and EHHADH and ECHS1 | 10671535

Subsystem: Beta-alanine metabolism